Pyrimidine catabolism in Sarcina nov ERR2221229
Subsystem of AGORA2 Sarcina nov ERR2221229, a genome-scale metabolic model of Sarcina nov ERR2221229, version 2.01. It holds 13 reactions and 9 genes.

reaction | equation | compartment | EC | gene rule | PMID
CSND: Cytosine Deaminase | cytosine + H2O + H+ → Ammonium + uracil | cytosol | 3.5.4.1 | ERR2221229.contigs.RAST.CDS.1103 | -
PYNP2r: Pyrimidine-Nucleoside Phosphorylase (Uracil) | phosphate + Uridine ⇌ alpha-D-Ribose 1-phosphate + uracil | cytosol | 2.4.2.2, 2.4.2.3 | ERR2221229.contigs.RAST.CDS.2682 or ERR2221229.contigs.RAST.CDS.929 | -
PYNP1r: pyrimidine nucleoside phosphorylase cytosine | cytosine + alpha-D-Ribose 1-phosphate ⇌ Cytidine + phosphate | cytosol | 2.4.2.2 | ERR2221229.contigs.RAST.CDS.2682 | -
CYTD: Cytidine Deaminase | Cytidine + H2O + H+ → Ammonium + Uridine | cytosol | 3.5.4.5 | ERR2221229.contigs.RAST.CDS.2477 | -
DCMPDA: DCMP Deaminase | dCMP + H2O + H+ ⇌ dUMP + Ammonium | cytosol | 3.5.4.12 | ERR2221229.contigs.RAST.CDS.2030 | -
NTD1: 5-Nucleotidase (dUMP) | dUMP + H2O → Deoxyuridine + phosphate | cytosol | 3.1.3.5, 3.1.3.89 | ERR2221229.contigs.RAST.CDS.2542 or ERR2221229.contigs.RAST.CDS.2543 | -
DUTPDP: DUTP Diphosphatase | dUTP + H2O → dUMP + H+ + Diphosphate | cytosol | 3.6.1.-, 3.6.1.23, 3.6.1.9 | ERR2221229.contigs.RAST.CDS.3021 or ERR2221229.contigs.RAST.CDS.1179 | -
MCSNAH1r: 5-Methylcytosine aminohydrolase | 5-Methylcytosine + H2O + H+ → Ammonium + Thymine | cytosol | 3.5.4.1 | ERR2221229.contigs.RAST.CDS.1103 | -
NTD2: 5-Nucleotidase (UMP) | H2O + UMP → phosphate + Uridine | cytosol | 3.1.3.5 | ERR2221229.contigs.RAST.CDS.2543 or ERR2221229.contigs.RAST.CDS.2542 | -
NTD3: 5-Nucleotidase (dCMP) | dCMP + H2O → Deoxycytidine + phosphate | cytosol | 3.1.3.5, 3.1.3.89 | ERR2221229.contigs.RAST.CDS.2542 or ERR2221229.contigs.RAST.CDS.2543 | -
DCYTD: Deoxycytidine Deaminase | Deoxycytidine + H2O + H+ → Deoxyuridine + Ammonium | cytosol | 3.5.4.5 | ERR2221229.contigs.RAST.CDS.2477 | -
NTD4: 5-Nucleotidase (CMP) | CMP + H2O → Cytidine + phosphate | cytosol | 3.1.3.5, 3.1.3.91 | ERR2221229.contigs.RAST.CDS.2542 or ERR2221229.contigs.RAST.CDS.2543 | -
NTD5: 5-Nucleotidase (dTMP) | dTMP + H2O → phosphate + Thymidine | cytosol | 3.1.3.35, 3.1.3.5, 3.1.3.89 | ERR2221229.contigs.RAST.CDS.2543 or ERR2221229.contigs.RAST.CDS.2542 | -